pyrimidine deoxyribonucleotide phosphorylation in an organism or community that the file does not name
Subsystem of F_prausnitzii_A2165 (cumbof/muODE), a genome-scale metabolic model of an organism or community that the file does not name. It holds 15 reactions and 2 genes.

reaction | equation | compartment | EC | gene rule | PMID
ATP:2'-deoxy-5-hydroxymethylcytidine-5'-diphosphate phosphotransferase | ATP + 2'-Deoxy-5-hydroxymethylcytidine-5'-diphosphate <=> ADP + 2'-Deoxy-5-hydroxymethylcytidine-5'-triphosphate | cytosol | 2.7.4.6 | CP022479_1_2035 | -
ATP:UDP phosphotransferase | ATP + UDP <=> ADP + UTP | cytosol | 2.7.4.6 | CP022479_1_2035 | -
ATP:UMP phosphotransferase | H+ + ATP + UMP <=> ADP + UDP | cytosol | 2.7.4.22, 2.7.4.14 | CP022479_1_521 | -
ATP:GDP phosphotransferase | ATP + GDP <=> ADP + GTP | cytosol | 2.7.4.6 | CP022479_1_2035 | -
ATP:nucleoside-diphosphate phosphotransferase | ATP + NDP <=> ADP + NTP | cytosol | 2.7.4.6 | CP022479_1_2035 | -
ATP:CMP phosphotransferase | H+ + ATP + CMP => ADP + CDP | cytosol | 2.7.4.22, 2.7.4.14 | CP022479_1_521 | -
ATP:CDP phosphotransferase | ATP + CDP <=> ADP + CTP | cytosol | 2.7.4.6 | CP022479_1_2035 | -
ATP:IDP phosphotransferase | ATP + IDP <=> ADP + ITP | cytosol | 2.7.4.6 | CP022479_1_2035 | -
ATP:dADP phosphotransferase | ATP + dADP <=> ADP + dATP | cytosol | 2.7.4.6 | CP022479_1_2035 | -
ATP:dCMP phosphotransferase | H+ + ATP + dCMP <=> ADP + dCDP | cytosol | 2.7.4.22, 2.7.4.14 | CP022479_1_521 | -
ATP:dCDP phosphotransferase | ATP + dCDP <=> ADP + dCTP | cytosol | 2.7.4.6 | CP022479_1_2035 | -
ATP:dGDP phosphotransferase | ATP + dGDP <=> ADP + dGTP | cytosol | 2.7.4.6 | CP022479_1_2035 | -
ATP:dTDP phosphotransferase | ATP + dTDP <=> ADP + TTP | cytosol | 2.7.4.6 | CP022479_1_2035 | -
ATP:dUDP phosphotransferase | ATP + dUDP <=> ADP + dUTP | cytosol | 2.7.4.6 | CP022479_1_2035 | -
ATP:dIDP phosphotransferase | ATP + dIDP <=> ADP + dITP | cytosol | 2.7.4.6 | CP022479_1_2035 | -